Metabolic pathways - Uloborus diversus (part 6 of 9)
KEGG pathway udv01100
Organism: Uloborus diversus (Eukaryotes > Animals > other Arthropods > Chelicerates)
Derived from the reference map by orthology, which does not show that the pathway is active here.
Only part of this genome's gene assignments is listed here.

Further reactions
* Pyruvate <=> Acetyl-CoA. Pyruvate + CoA + NAD+ <=> Acetyl-CoA + CO2 + NADH + H+ (R00209, EC 1.2.1.104). Catalysed by pyruvate dehydrogenase E1 component subunit beta: Pdhb (129233258); dihydrolipoyl dehydrogenase: 129222681; pyruvate dehydrogenase E2 component (dihydrolipoyllysine-residue acetyltransferase): muc (129232800).
* Pyruvate <=> L-Cysteine. L-Cysteine + H2O <=> Hydrogen sulfide + Pyruvate + Ammonia (R00782, EC 4.4.1.1, 4.4.1.13). Catalysed by kynurenine---oxoglutarate transaminase / cysteine-S-conjugate beta-lyase / glutamine---phenylpyruvate transaminase: Kyat; cystathionine gamma-lyase: 129220725, 129221212.
* L-Cystine <=> Thiocysteine. L-Cystine + H2O <=> Pyruvate + Ammonia + Thiocysteine (R02408, EC 4.4.1.1, 4.4.1.13). Catalysed by kynurenine---oxoglutarate transaminase / cysteine-S-conjugate beta-lyase / glutamine---phenylpyruvate transaminase: Kyat; cystathionine gamma-lyase: 129220725, 129221212.
* L-Cysteate <=> 3-Sulfopyruvate. L-Cysteate + 2-Oxoglutarate <=> 3-Sulfopyruvate + L-Glutamate (R02433, EC 2.6.1.1). Catalysed by aspartate aminotransferase, cytoplasmic: 129219054, Got1, 129225174; aspartate aminotransferase, mitochondrial: Got2.
* Mercaptopyruvate <=> L-Cysteine. L-Cysteine + 2-Oxoglutarate <=> Mercaptopyruvate + L-Glutamate (R00895, EC 2.6.1.3). Catalysed by cysteine transaminase: Cisd2 (129222640).
* 3-Sulfinylpyruvate <=> 3-Sulfino-L-alanine. 3-Sulfino-L-alanine + 2-Oxoglutarate <=> 3-Sulfinylpyruvate + L-Glutamate (R02619, EC 2.6.1.1). Catalysed by aspartate aminotransferase, cytoplasmic: 129219054, Got1, 129225174; aspartate aminotransferase, mitochondrial: Got2.
* 3-Sulfino-L-alanine <=> L-Cysteine. L-Cysteine + Oxygen <=> 3-Sulfino-L-alanine (R00893, EC 1.13.11.20). Catalysed by cysteine dioxygenase: 129222278, 129233375.
* L-Cysteine + [Enzyme]-cysteine <=> [Enzyme]-S-sulfanylcysteine. [Enzyme]-cysteine + L-Cysteine <=> [Enzyme]-S-sulfanylcysteine + L-Alanine (R07460, EC 2.8.1.7). Catalysed by cysteine desulfurase: 129233103.
* 3-Sulfino-L-alanine <=> Hypotaurine. 3-Sulfino-L-alanine <=> Hypotaurine + CO2 (R02466, EC 4.1.1.15, 4.1.1.29). Catalysed by glutamate decarboxylase: Gad1; sulfinoalanine decarboxylase / aspartate 1-decarboxylase: 129231161.
* Taurine <=> L-Cysteate. L-Cysteate <=> Taurine + CO2 (R01682, EC 4.1.1.15, 4.1.1.29). Catalysed by glutamate decarboxylase: Gad1; sulfinoalanine decarboxylase / aspartate 1-decarboxylase: 129231161.
* Hypotaurine <=> Taurine. Hypotaurine + NADPH + H+ + Oxygen <=> Taurine + NADP+ + H2O (R12959, EC 1.8.1.-). Catalysed by dimethylaniline monooxygenase (N-oxide forming) / hypotaurine monooxygenase: 129216067, 129217397, 129217398, 129217399, 129218081, 129218353, 129218390, 129218391, 129218395, 129218406, 129218458, 129218475, 129218567, 129218608, 129218651, 129218682, 129227770.
* Mercaptopyruvate <=> L-Cysteine. L-Cysteine + 2-Oxoglutarate <=> Mercaptopyruvate + Glutamate (R00896, EC 2.6.1.1). Catalysed by aspartate aminotransferase, cytoplasmic: 129219054, Got1, 129225174; aspartate aminotransferase, mitochondrial: Got2.
* Phosphoenolpyruvate <=> Pyruvate. Nucleoside triphosphate + Pyruvate <=> NDP + Phosphoenolpyruvate (R02320, EC 2.7.1.40). Catalysed by pyruvate kinase: 129222504, 129231877.
* 2-Oxoglutarate <=> Succinyl-CoA. 2-Oxoglutarate + CoA + NAD+ <=> Succinyl-CoA + CO2 + NADH + H+ (R08549, EC 1.2.1.105). Catalysed by 2-oxoglutarate dehydrogenase E1 component: Nc73EF; dihydrolipoyl dehydrogenase: 129222681; 2-oxoglutarate dehydrogenase E2 component (dihydrolipoamide succinyltransferase): 129220017.
* D-Glutamate <=> D-Glutamine. D-Glutamine + H2O <=> D-Glutamate + Ammonia (R01579, EC 3.5.1.2). Catalysed by glutaminase: GLS.
* 2-Methylpropanoyl-CoA <=> 2-Methylprop-2-enoyl-CoA. 2-Methylpropanoyl-CoA + Acceptor <=> 2-Methylprop-2-enoyl-CoA + Reduced acceptor (R02661, EC 1.3.8.1, 1.3.8.7, 1.3.99.-). Catalysed by butyryl-CoA dehydrogenase: 129229317, Arc42; acyl-CoA dehydrogenase: Mcad; isobutyryl-CoA dehydrogenase: 129231263.
* 2-Methylprop-2-enoyl-CoA <=> (S)-3-Hydroxyisobutyryl-CoA. 2-Methylprop-2-enoyl-CoA + H2O <=> (S)-3-Hydroxyisobutyryl-CoA (R04224, EC 4.2.1.17). Catalysed by enoyl-CoA hydratase: Echs1; enoyl-CoA hydratase / long-chain 3-hydroxyacyl-CoA dehydrogenase: Mtpalpha.
* (S)-3-Hydroxyisobutyryl-CoA <=> (S)-3-Hydroxyisobutyrate. (S)-3-Hydroxyisobutyryl-CoA + H2O <=> CoA + (S)-3-Hydroxyisobutyrate (R05064, EC 3.1.2.4). Catalysed by 3-hydroxyisobutyryl-CoA hydrolase: 129219750, 129225924, 129233441.
* (S)-3-Hydroxyisobutyrate <=> (S)-Methylmalonate semialdehyde. (S)-3-Hydroxyisobutyrate + NAD+ <=> (S)-Methylmalonate semialdehyde + NADH + H+ (R05066, EC 1.1.1.31). Catalysed by 3-hydroxyisobutyrate dehydrogenase: 129231340.
* (S)-Methylmalonate semialdehyde <=> Methylmalonate. (S)-Methylmalonate semialdehyde + NAD+ + H2O <=> Methylmalonate + NADH + H+ (R03869, EC 1.2.1.3). Catalysed by aldehyde dehydrogenase (NAD+): 129217001, 129220417, 129221428, 129225811; aldehyde dehydrogenase family 9 member A1: 129222163; aldehyde dehydrogenase family 7 member A1: Aldh7A1.
* (S)-Methylmalonate semialdehyde <=> L-3-Aminoisobutanoate. L-3-Aminoisobutanoate + 2-Oxoglutarate <=> (S)-Methylmalonate semialdehyde + L-Glutamate (R04188, EC 2.6.1.22). Catalysed by 4-aminobutyrate aminotransferase / (S)-3-amino-2-methylpropionate transaminase: Gabat.
* 2-Methylpropanoyl-CoA <=> [Dihydrolipoyllysine-residue (2-methylpropanoyl)transferase] S-(2-methylpropanoyl)dihydrolipoyllysine. 2-Methylpropanoyl-CoA + Enzyme N6-(dihydrolipoyl)lysine <=> CoA + [Dihydrolipoyllysine-residue (2-methylpropanoyl)transferase] S-(2-methylpropanoyl)dihydrolipoyllysine (R02662, EC 2.3.1.168). Catalysed by 2-oxoisovalerate dehydrogenase E2 component (dihydrolipoyl transacylase): 129223940, 129224152.
* (9Z,12Z,15Z)-Octadecatrienoic acid <=> Phosphatidylcholine. Phosphatidylcholine + H2O <=> 1-Acyl-sn-glycero-3-phosphocholine + (9Z,12Z,15Z)-Octadecatrienoic acid (R07859, EC 3.1.1.4). Catalysed by secretory phospholipase A2: 129216151, 129220250, 129223001, 129223348, 129224472, 129225871, 129225872, 129231676, 129233377; cytosolic phospholipase A2: 129219214; calcium-independent phospholipase A2: 129232819, 129234595.
* Phosphatidylcholine <=> Phosphatidate. Phosphatidylcholine + H2O <=> Phosphatidate + Choline (R01310, EC 3.1.4.4). Catalysed by phospholipase D1/2: Pld (129228246), 129228613; phospholipase D3/4: 129222176, 129233579.
* Phosphatidylcholine <=> Phosphatidylserine. Phosphatidylcholine + L-Serine <=> Phosphatidylserine + Choline (R07377). Catalysed by phosphatidylserine synthase 1: l(3)77CDf (129217036).
* Phenylpyruvate <=> 2-Hydroxyphenylacetate. Phenylpyruvate + Oxygen <=> 2-Hydroxyphenylacetate + CO2 (R01372, EC 1.13.11.27). Catalysed by 4-hydroxyphenylpyruvate dioxygenase: 129227442.
* Phenylpyruvate <=> 2-Hydroxy-3-phenylpropenoate (R01378, EC 5.3.2.1). Catalysed by phenylpyruvate tautomerase: 129219684, 129220440.
* Phenylacetic acid <=> Phenylacetaldehyde. Phenylacetaldehyde + NAD+ + H2O <=> Phenylacetic acid + NADH + H+ (R02536, EC 1.2.1.5). Catalysed by aldehyde dehydrogenase (NAD(P)+): 129217674, 129234197.
* Phenylacetic acid <=> Phenylacetaldehyde. Phenylacetaldehyde + NADP+ + H2O <=> Phenylacetic acid + NADPH + H+ (R02537, EC 1.2.1.5). Catalysed by aldehyde dehydrogenase (NAD(P)+): 129217674, 129234197.
* L-Phenylalanine <=> Phenethylamine. L-Phenylalanine <=> Phenethylamine + CO2 (R00699, EC 4.1.1.28). Catalysed by aromatic-L-amino-acid/L-tryptophan decarboxylase: 129216622, 129222844.
* L-Phenylalanine <=> L-Tyrosine. Tetrahydrobiopterin + L-Phenylalanine + Oxygen <=> Dihydrobiopterin + L-Tyrosine + H2O (R01795, EC 1.14.16.1). Catalysed by phenylalanine-4-hydroxylase: 129225497, 129233755.
* L-Tyrosine + 3,4-Dihydroxy-L-phenylalanine <=> Dopaquinone. 3,4-Dihydroxy-L-phenylalanine + L-Tyrosine + Oxygen <=> Dopaquinone + 3,4-Dihydroxy-L-phenylalanine + H2O (R02078, EC 1.14.18.1). Catalysed by tyrosinase: 129216085, 129231827, 129233050.
* 3-(4-Hydroxyphenyl)pyruvate <=> 2-Hydroxy-3-(4-hydroxyphenyl)propenoate (R03342, EC 5.3.2.1). Catalysed by phenylpyruvate tautomerase: 129219684, 129220440.
* 4-Hydroxyphenylacetaldehyde <=> 4-Hydroxyphenylacetate. 4-Hydroxyphenylacetaldehyde + NAD+ + H2O <=> 4-Hydroxyphenylacetate + NADH + H+ (R02695, EC 1.2.1.5). Catalysed by aldehyde dehydrogenase (NAD(P)+): 129217674, 129234197.
* 4-Hydroxyphenylacetaldehyde <=> 4-Hydroxyphenylacetate. 4-Hydroxyphenylacetaldehyde + NADP+ + H2O <=> 4-Hydroxyphenylacetate + NADPH + H+ (R02697, EC 1.2.1.5). Catalysed by aldehyde dehydrogenase (NAD(P)+): 129217674, 129234197.
* 4-Coumaryl alcohol <=> p-Hydroxyphenyl lignin (R04007, EC 1.11.1.7). Catalysed by peroxiredoxin 6: Prx6a (129228262).
* Coniferyl alcohol <=> Guaiacyl lignin (R02596, EC 1.11.1.7). Catalysed by peroxiredoxin 6: Prx6a.
* Sinapyl alcohol <=> Syringyl lignin (R03919, EC 1.11.1.7). Catalysed by peroxiredoxin 6: Prx6a.
* 2,3-Bisphospho-D-glycerate <=> 2-Phospho-D-glycerate. 2,3-Bisphospho-D-glycerate + H2O <=> 2-Phospho-D-glycerate + Orthophosphate (R09532, EC 3.1.3.80). Catalysed by multiple inositol-polyphosphate phosphatase / 2,3-bisphosphoglycerate 3-phosphatase: 129221851.
* GTP <=> GMP. GTP + H2O <=> GMP + Diphosphate (R00426, EC 3.6.1.9). Catalysed by ectonucleotide pyrophosphatase/phosphodiesterase family member 1/3: 129219694, 129226341.
* GMP <=> GDP. GDP + H2O <=> GMP + Orthophosphate (R00328, EC 3.6.1.5, 3.6.1.6). Catalysed by apyrase: 129231234; ectonucleoside triphosphate diphosphohydrolase 5/6: 129221336; soluble calcium-activated nucleotidase 1: 129227016.
* GDP <=> GTP. GTP + H2O <=> GDP + Orthophosphate (R00335, EC 3.6.1.5). Catalysed by apyrase: 129231234.
* Guanosine 3',5'-bis(diphosphate) <=> GDP. Guanosine 3',5'-bis(diphosphate) + H2O <=> GDP + Diphosphate (R00336, EC 3.1.7.2). Catalysed by guanosine-3',5'-bis(diphosphate) 3'-pyrophosphohydrolase: Mesh1 (129221461).
* GDP <=> GTP. GTP + Pyruvate <=> GDP + Phosphoenolpyruvate (R00430, EC 2.7.1.40). Catalysed by pyruvate kinase: 129222504, 129231877.
* GTP <=> 3',5'-Cyclic GMP. GTP <=> 3',5'-Cyclic GMP + Diphosphate (R00434, EC 4.6.1.1, 4.6.1.2). Catalysed by guanylate cyclase, other: 129219812, 129220206, 129221570; adenylate cyclase 1: 129219156; adenylate cyclase 2: Adcy2 (129223765), 129224960; adenylate cyclase 3: 129227718; adenylate cyclase 5: 129225790; adenylate cyclase 7: 129223995; adenylate cyclase 8: 129217055; guanylate cyclase soluble subunit alpha: Gycalpha99B (129218922); guanylate cyclase soluble subunit beta: Gycbeta100B (129218923), 129226635, 129226777, 129228351, 129233675; atrial natriuretic peptide receptor 1: 129220183, 129220235, 129222846, 129223173, 129226340.
* 3',5'-Cyclic GMP <=> GMP. 3',5'-Cyclic GMP + H2O <=> GMP (R01234, EC 3.1.4.17, 3.1.4.35). Catalysed by dual 3',5'-cyclic-AMP and -GMP phosphodiesterase 11: 129222732, 129223064; calcium/calmodulin-dependent 3',5'-cyclic nucleotide phosphodiesterase: 129218856, 129229262; retinal rod rhodopsin-sensitive cGMP 3',5'-cyclic phosphodiesterase subunit delta: PrBP (129221640); cGMP-specific 3',5'-cyclic phosphodiesterase: 129226070; cGMP-dependent 3',5'-cyclic phosphodiesterase: 129216070, 129234297; cAMP and cAMP-inhibited cGMP 3',5'-cyclic phosphodiesterase 10: 129228490; cGMP-inhibited 3',5'-cyclic phosphodiesterase A: 129216348, 129234513.
* Guanine <=> GMP. GMP + Diphosphate <=> Guanine + 5-Phospho-alpha-D-ribose 1-diphosphate (R01229, EC 2.4.2.8). Catalysed by hypoxanthine phosphoribosyltransferase: 129222750, 129225289.
* Xanthine <=> Xanthosine 5'-phosphate. Xanthosine 5'-phosphate + Diphosphate <=> Xanthine + 5-Phospho-alpha-D-ribose 1-diphosphate (R02142, EC 2.4.2.8). Catalysed by hypoxanthine phosphoribosyltransferase: 129222750, 129225289.
* Xanthosine 5'-phosphate <=> Xanthosine. Xanthosine 5'-phosphate + H2O <=> Xanthosine + Orthophosphate (R02719, EC 3.1.3.5). Catalysed by 5'-nucleotidase: 129220362, 129231601, 129231604, 129232524; 5'-nucleotidase: 129228681, 129228682.
* Xanthosine <=> Xanthine. Xanthosine + Orthophosphate <=> Xanthine + alpha-D-Ribose 1-phosphate (R02297, EC 2.4.2.1). Catalysed by purine-nucleoside phosphorylase: 129220113.
* Deoxyguanosine <=> dGMP. dGMP + H2O <=> Deoxyguanosine + Orthophosphate (R01968, EC 3.1.3.5, 3.1.3.89). Catalysed by 5'-nucleotidase: 129220362, 129231601, 129231604, 129232524; 5'-deoxynucleotidase: 129228069; 5'-nucleotidase: 129228681, 129228682.
* Deoxyguanosine <=> Guanine. Deoxyguanosine + Orthophosphate <=> Guanine + 2-Deoxy-D-ribose 1-phosphate (R01969, EC 2.4.2.1). Catalysed by purine-nucleoside phosphorylase: 129220113.
* Dihydrofolate <=> Folate. Dihydrofolate + NAD+ <=> Folate + NADH + H+ (R02235, EC 1.5.1.3). Catalysed by dihydrofolate reductase: Dhfr.
* Folate <=> Tetrahydrofolate. Tetrahydrofolate + 2 NAD+ <=> Folate + 2 NADH + 2 H+ (R00937, EC 1.5.1.3). Catalysed by dihydrofolate reductase: Dhfr.
* Tetrahydrofolate <=> 10-Formyltetrahydrofolate. 10-Formyltetrahydrofolate + NADP+ + H2O <=> Tetrahydrofolate + CO2 + NADPH + H+ (R00941, EC 1.5.1.6). Catalysed by formyltetrahydrofolate dehydrogenase: 129231863.
* Tetrahydrofolate <=> Folinic acid. Folinic acid + L-Glutamate <=> Tetrahydrofolate + N-Formyl-L-glutamate (R03189, EC 2.1.2.5). Catalysed by glutamate formiminotransferase / formiminotetrahydrofolate cyclodeaminase: 129222489.
* Folinic acid <=> 5,10-Methenyltetrahydrofolate. ATP + Folinic acid + H+ <=> ADP + Orthophosphate + 5,10-Methenyltetrahydrofolate (R02301, EC 6.3.3.2). Catalysed by 5-formyltetrahydrofolate cyclo-ligase: 129220496, 129227843.
* 5,10-Methenyltetrahydrofolate <=> 5-Formiminotetrahydrofolate. 5-Formiminotetrahydrofolate + H+ <=> 5,10-Methenyltetrahydrofolate + Ammonia (R02302, EC 4.3.1.4). Catalysed by glutamate formiminotransferase / formiminotetrahydrofolate cyclodeaminase: 129222489.
* Tetrahydrofolate <=> 10-Formyltetrahydrofolate. L-Methionyl-tRNA + 10-Formyltetrahydrofolate <=> Tetrahydrofolate + N-Formylmethionyl-tRNA (R03940, EC 2.1.2.9). Catalysed by methionyl-tRNA formyltransferase: 129220594.
* Tetrahydrofolate <=> 5,10-Methenyltetrahydrofolate. 5'-Phosphoribosylglycinamide + 5,10-Methenyltetrahydrofolate + H2O <=> 5'-Phosphoribosyl-N-formylglycinamide + Tetrahydrofolate (R04326, EC 2.1.2.2). Catalysed by phosphoribosylamine--glycine ligase / phosphoribosylglycinamide formyltransferase / phosphoribosylformylglycinamidine cyclo-ligase: Gart.
* Folate <=> Tetrahydrofolate. Tetrahydrofolate + 2 NADP+ <=> Folate + 2 NADPH + 2 H+ (R00940, EC 1.5.1.3). Catalysed by dihydrofolate reductase: Dhfr.
* Dihydrofolate <=> Folate. Dihydrofolate + NADP+ <=> Folate + NADPH + H+ (R02236, EC 1.5.1.3). Catalysed by dihydrofolate reductase: Dhfr.
* Methanethiol <=> Hydrogen sulfide. Methanethiol + Oxygen + H2O <=> Hydrogen sulfide + Formaldehyde + Hydrogen peroxide (R01851, EC 1.8.3.4). Catalysed by methanethiol oxidase: 129216927.
* ADP <=> AMP. ADP + H2O <=> AMP + Orthophosphate (R00122, EC 3.6.1.5). Catalysed by apyrase: 129231234.
* AMP <=> Adenosine. ATP + Adenosine <=> ADP + AMP (R00185, EC 2.7.1.20). Catalysed by adenosine kinase: 129224866, 129225303.
* Adenosine <=> Adenine. Adenosine + Orthophosphate <=> Adenine + alpha-D-Ribose 1-phosphate (R01561, EC 2.4.2.1). Catalysed by purine-nucleoside phosphorylase: 129220113.
* ATP <=> AMP. ATP + H2O <=> AMP + Diphosphate (R00087, EC 3.6.1.9). Catalysed by ectonucleotide pyrophosphatase/phosphodiesterase family member 1/3: 129219694, 129226341.
* ATP <=> 3',5'-Cyclic AMP. ATP <=> 3',5'-Cyclic AMP + Diphosphate (R00089, EC 4.6.1.1). Catalysed by adenylate cyclase 1: 129219156; adenylate cyclase 2: Adcy2, 129224960; adenylate cyclase 3: 129227718; adenylate cyclase 5: 129225790; adenylate cyclase 7: 129223995; adenylate cyclase 8: 129217055.
* 3',5'-Cyclic AMP <=> AMP. 3',5'-Cyclic AMP + H2O <=> AMP (R00191, EC 3.1.4.17, 3.1.4.53). Catalysed by cAMP-specific phosphodiesterase 4: 129219283, 129219428; dual 3',5'-cyclic-AMP and -GMP phosphodiesterase 11: 129222732, 129223064; calcium/calmodulin-dependent 3',5'-cyclic nucleotide phosphodiesterase: 129218856, 129229262; cGMP-dependent 3',5'-cyclic phosphodiesterase: 129216070, 129234297; high affinity cAMP-specific and IBMX-insensitive 3',5'-cyclic phosphodiesterase 8: Pde8 (129224738); cAMP and cAMP-inhibited cGMP 3',5'-cyclic phosphodiesterase 10: 129228490; cGMP-inhibited 3',5'-cyclic phosphodiesterase A: 129216348, 129234513.
* dATP <=> dADP. dATP + Pyruvate <=> dADP + Phosphoenolpyruvate (R01138, EC 2.7.1.40). Catalysed by pyruvate kinase: 129222504, 129231877.
* dADP <=> dAMP. ATP + dAMP <=> ADP + dADP (R01547, EC 2.7.4.3). Catalysed by adenylate kinase: Ak2, Ak1; adenylate kinase: Ak6.
* dAMP <=> Deoxyadenosine. dAMP + H2O <=> Deoxyadenosine + Orthophosphate (R02088, EC 3.1.3.5, 3.1.3.89). Catalysed by 5'-nucleotidase: 129220362, 129231601, 129231604, 129232524; 5'-deoxynucleotidase: 129228069; 5'-nucleotidase: 129228681, 129228682.
* Deoxyadenosine <=> Deoxyinosine. Deoxyadenosine + H2O <=> Deoxyinosine + Ammonia (R02556, EC 3.5.4.4). Catalysed by adenosine deaminase: 129227224, 129227892.
* Deoxyadenosine <=> Adenine. Deoxyadenosine + Orthophosphate <=> Adenine + 2-Deoxy-D-ribose 1-phosphate (R02557, EC 2.4.2.1). Catalysed by purine-nucleoside phosphorylase: 129220113.
* Hydrogen sulfide <=> S-Sulfanylglutathione. Hydrogen sulfide + Glutathione + Quinone <=> S-Sulfanylglutathione + Hydroquinone (R11929, EC 1.8.5.8). Catalysed by eukaryotic sulfide quinone oxidoreductase: Sqor (129235163).
* S-Sulfanylglutathione <=> Sulfite. S-Sulfanylglutathione + Oxygen + H2O <=> Glutathione + Sulfite (R08678, EC 1.13.11.18). Catalysed by sulfur dioxygenase: 129228289.
* Cob(I)yrinate a,c diamide <=> Adenosyl cobyrinate a,c diamide. Cob(I)yrinate a,c diamide + ATP <=> Adenosyl cobyrinate a,c diamide + Triphosphate (R05220, EC 2.5.1.17). Catalysed by cob(I)alamin adenosyltransferase: 129222182.
* Hypoxanthine <=> Deoxyinosine. Deoxyinosine + Orthophosphate <=> Hypoxanthine + 2-Deoxy-D-ribose 1-phosphate (R02748, EC 2.4.2.1). Catalysed by purine-nucleoside phosphorylase: 129220113.
* IMP <=> Hypoxanthine. IMP + Diphosphate <=> Hypoxanthine + 5-Phospho-alpha-D-ribose 1-diphosphate (R01132, EC 2.4.2.8). Catalysed by hypoxanthine phosphoribosyltransferase: 129222750, 129225289.
* IMP <=> GMP. IMP + Ammonia + NADP+ <=> GMP + NADPH + H+ (R01134, EC 1.7.1.7). Catalysed by GMP reductase: 129219715.
* Dimethylallyl diphosphate <=> tRNA containing 6-isopentenyladenosine. Dimethylallyl diphosphate + tRNA adenine <=> Diphosphate + tRNA containing 6-isopentenyladenosine (R01122, EC 2.5.1.75). Catalysed by tRNA dimethylallyltransferase: 129219912.
* 3-Methyl-2-oxobutanoic acid <=> [Dihydrolipoyllysine-residue (2-methylpropanoyl)transferase] S-(2-methylpropanoyl)dihydrolipoyllysine. 3-Methyl-2-oxobutanoic acid + Enzyme N6-(lipoyl)lysine <=> [Dihydrolipoyllysine-residue (2-methylpropanoyl)transferase] S-(2-methylpropanoyl)dihydrolipoyllysine + CO2 (R01701, EC 1.2.4.4). Catalysed by 2-oxoisovalerate dehydrogenase E1 component subunit alpha: 129227512, 129231616; 2-oxoisovalerate dehydrogenase E1 component subunit beta: 129225566, 129225629.
* 2-Oxobutanoate <=> 2-(alpha-Hydroxypropyl)thiamine diphosphate. 2-Oxobutanoate + Thiamin diphosphate <=> 2-(alpha-Hydroxypropyl)thiamine diphosphate + CO2 (R10996, EC 1.2.4.4). Catalysed by 2-oxoisovalerate dehydrogenase E1 component subunit alpha: 129227512, 129231616; 2-oxoisovalerate dehydrogenase E1 component subunit beta: 129225566, 129225629.
* 2-(alpha-Hydroxypropyl)thiamine diphosphate <=> Enzyme N6-(S-propyldihydrolipoyl)lysine. 2-(alpha-Hydroxypropyl)thiamine diphosphate + Enzyme N6-(lipoyl)lysine <=> Enzyme N6-(S-propyldihydrolipoyl)lysine + Thiamin diphosphate (R10997, EC 1.2.4.4). Catalysed by 2-oxoisovalerate dehydrogenase E1 component subunit alpha: 129227512, 129231616; 2-oxoisovalerate dehydrogenase E1 component subunit beta: 129225566, 129225629.
* (S)-3-Methyl-2-oxopentanoic acid <=> [Dihydrolipoyllysine-residue (2-methylpropanoyl)transferase] S-(2-methylbutanoyl)dihydrolipoyllysine. (S)-3-Methyl-2-oxopentanoic acid + Enzyme N6-(lipoyl)lysine <=> [Dihydrolipoyllysine-residue (2-methylpropanoyl)transferase] S-(2-methylbutanoyl)dihydrolipoyllysine + CO2 (R04225, EC 1.2.4.4). Catalysed by 2-oxoisovalerate dehydrogenase E1 component subunit alpha: 129227512, 129231616; 2-oxoisovalerate dehydrogenase E1 component subunit beta: 129225566, 129225629.
* (S)-2-Methylbutanoyl-CoA <=> [Dihydrolipoyllysine-residue (2-methylpropanoyl)transferase] S-(2-methylbutanoyl)dihydrolipoyllysine. (S)-2-Methylbutanoyl-CoA + Enzyme N6-(dihydrolipoyl)lysine <=> CoA + [Dihydrolipoyllysine-residue (2-methylpropanoyl)transferase] S-(2-methylbutanoyl)dihydrolipoyllysine (R03174, EC 2.3.1.168). Catalysed by 2-oxoisovalerate dehydrogenase E2 component (dihydrolipoyl transacylase): 129223940, 129224152.
* D-Fructose <=> D-Fructose 6-phosphate. ATP + D-Fructose <=> ADP + D-Fructose 6-phosphate (R00760, EC 2.7.1.1). Catalysed by hexokinase: 129218892, 129219222, 129220873, 129220879, 129231784.
* D-Fructose <=> D-Fructose 1-phosphate. ATP + D-Fructose <=> ADP + D-Fructose 1-phosphate (R00866, EC 2.7.1.3). Catalysed by ketohexokinase: 129220332, 129231690, 129233313.
* D-Fructose 1-phosphate <=> Glycerone phosphate. D-Fructose 1-phosphate <=> Glycerone phosphate + D-Glyceraldehyde (R02568, EC 4.1.2.13). Catalysed by fructose-bisphosphate aldolase, class I: Ald1.
* alpha-D-Glucose <=> beta-D-Glucose (R01602, EC 5.1.3.3). Catalysed by aldose 1-epimerase: 129221965.
* beta-D-Glucose <=> beta-D-Glucose 6-phosphate. ATP + beta-D-Glucose <=> ADP + beta-D-Glucose 6-phosphate (R01600, EC 2.7.1.1). Catalysed by hexokinase: 129218892, 129219222, 129220873, 129220879, 129231784.
* beta-D-Glucose <=> beta-D-Glucose 6-phosphate. beta-D-Glucose + ADP <=> beta-D-Glucose 6-phosphate + AMP (R09086, EC 2.7.1.147). Catalysed by ADP-dependent glucokinase: 129229460.
* alpha-D-Glucose <=> Dextrin. Dextrin + H2O <=> D-Glucose + Dextrin (R01791, EC 3.2.1.3). Catalysed by maltase-glucoamylase: 129216387, 129217505.
* alpha-D-Glucose 6-phosphate <=> alpha-D-Glucose. alpha-D-Glucose 6-phosphate + H2O <=> alpha-D-Glucose + Orthophosphate (R01788, EC 3.1.3.9). Catalysed by glucose-6-phosphatase: G6P (129235142).
* (Man)1 (Ser/Thr)1 <=> (GlcNAc)1 (Man)1 (Ser/Thr)1. UDP-N-acetyl-D-glucosamine + G13027 <=> UDP + G13026 (R07619, EC 2.4.1.-). Catalysed by beta-1,2-N-acetylglucosaminyltransferase: 129234177.
* CTP <=> CMP. CTP + H2O <=> CMP + Diphosphate (R00515, EC 3.6.1.9). Catalysed by ectonucleotide pyrophosphatase/phosphodiesterase family member 1/3: 129219694, 129226341.
* CMP <=> Cytidine. CMP + H2O <=> Cytidine + Orthophosphate (R00511, EC 3.1.3.5, 3.1.3.91). Catalysed by 5'-nucleotidase: 129220362, 129231601, 129231604, 129232524; 5'-nucleotidase: 129228681, 129228682; 7-methylguanosine nucleotidase: cN-IIIB (129219828).
* Cytidine <=> Uridine. Cytidine + H2O <=> Uridine + Ammonia (R01878, EC 3.5.4.5). Catalysed by cytidine deaminase: 129229998.
* Malonate <=> Malonyl-CoA. ATP + Malonate + CoA <=> AMP + Diphosphate + Malonyl-CoA (R12300, EC 6.2.1.76, 6.2.1.-). Catalysed by malonyl-CoA/methylmalonyl-CoA synthetase: 129218102.
* Uracil <=> Pseudouridine 5'-phosphate. Uracil + D-Ribose 5-phosphate <=> Pseudouridine 5'-phosphate + H2O (R01055, EC 4.2.1.70). Catalysed by pseudouridylate synthase: 129228415.
* CMP <=> Cytidine. ATP + Cytidine <=> ADP + CMP (R00513, EC 2.7.1.48). Catalysed by uridine kinase: l(2)k01209 (129216096), 129222000, 129229509.
* CMP <=> Cytidine. UTP + Cytidine <=> UDP + CMP (R00516). Catalysed by uridine kinase: l(2)k01209, 129222000, 129229509.
* CMP <=> Cytidine. GTP + Cytidine <=> GDP + CMP (R00517, EC 2.7.1.48). Catalysed by uridine kinase: l(2)k01209, 129222000, 129229509.
* CMP <=> Cytidine. dATP + Cytidine <=> dADP + CMP (R01548). Catalysed by uridine kinase: l(2)k01209, 129222000, 129229509.
* CMP <=> Cytidine. dGTP + Cytidine <=> dGDP + CMP (R02091). Catalysed by uridine kinase: l(2)k01209, 129222000, 129229509.
* CMP <=> Cytidine. dCTP + Cytidine <=> dCDP + CMP (R02371). Catalysed by uridine kinase: l(2)k01209, 129222000, 129229509.
* CMP <=> Cytidine. dUTP + Cytidine <=> dUDP + CMP (R02372). Catalysed by uridine kinase: l(2)k01209, 129222000, 129229509.
* CTP <=> CDP. CTP + H2O <=> CDP + Orthophosphate (R00569, EC 3.6.1.5). Catalysed by apyrase: 129231234.
* CDP <=> CMP. ATP + CMP <=> ADP + CDP (R00512, EC 2.7.4.14). Catalysed by UMP-CMP kinase: 129227678.
* CDP <=> CMP. CDP + H2O <=> CMP + Orthophosphate (R00514, EC 3.6.1.5). Catalysed by apyrase: 129231234.
* dCTP <=> dCMP. dCTP + H2O <=> dCMP + Diphosphate (R01668, EC 3.6.1.12). Catalysed by dCTP diphosphatase: 129223168.
* UTP <=> UDP. UTP + H2O <=> UDP + Orthophosphate (R00159, EC 3.6.1.5). Catalysed by apyrase: 129231234.
* dUDP <=> dUMP. ATP + dUMP <=> ADP + dUDP (R02098, EC 2.7.4.9). Catalysed by dTMP kinase: 129234627.
* dUMP <=> dCMP. dCMP + H2O <=> dUMP + Ammonia (R01663, EC 3.5.4.12). Catalysed by dCMP deaminase: 129231504, 129231568.
* L-Lysine + Biotin <=> Biocytin. Biocytin + H2O <=> Biotin + L-Lysine (R01077, EC 3.5.1.12). Catalysed by biotinidase: 129215989, 129224917.
* D-Proline <=> 1-Pyrroline-2-carboxylate. D-Proline + Oxygen <=> 1-Pyrroline-2-carboxylate + Hydrogen peroxide (R02894, EC 1.4.3.3). Catalysed by D-amino-acid oxidase: Daao2.
* (S)-2,3,4,5-Tetrahydropyridine-2-carboxylate <=> L-Pipecolate. L-Pipecolate + Oxygen <=> (S)-2,3,4,5-Tetrahydropyridine-2-carboxylate + Hydrogen peroxide (R02204, EC 1.5.3.7). Catalysed by sarcosine oxidase / L-pipecolate oxidase: 129234464, 129234465, 129234466.
* L-Serine <=> L-Cysteine. L-Serine + Hydrogen sulfide <=> L-Cysteine + H2O (R00891, EC 4.2.1.22). Catalysed by cystathionine beta-synthase: 129232360, 129232487.
* L-Serine <=> 5,10-Methylenetetrahydromethanopterin. L-Serine + 5,6,7,8-Tetrahydromethanopterin <=> 5,10-Methylenetetrahydromethanopterin + Glycine + H2O (R09099, EC 2.1.2.1). Catalysed by glycine hydroxymethyltransferase: 129219462, 129227349, 129232318.
* UDP-N-acetyl-alpha-D-glucosamine <=> Chitin. UDP-N-acetyl-alpha-D-glucosamine + Chitin <=> UDP + Chitin (R02335, EC 2.4.1.16). Catalysed by chitin synthase: 129216521, 129220445, 129231280.
* Chitin <=> N-Acetyl-D-glucosamine. Chitin + H2O <=> N-Acetyl-D-glucosamine + Chitin (R01206, EC 3.2.1.14). Catalysed by chitinase: 129216331, 129220709, 129222518, 129225164, Cht7 (129226636), 129229257, 129230012, 129230256, 129230257, 129230494, 129232738.
* Chitin <=> Chitobiose. Chitin + H2O <=> Chitobiose + Chitin (R02334, EC 3.2.1.14). Catalysed by chitinase: 129216331, 129220709, 129222518, 129225164, Cht7, 129229257, 129230012, 129230256, 129230257, 129230494, 129232738.
* Chitobiose <=> N-Acetyl-D-glucosamine. Chitobiose + H2O <=> 2 N-Acetyl-D-glucosamine (R00022, EC 3.2.1.52). Catalysed by hexosaminidase: 129217176, 129223778, 129224592.
* Uroporphyrinogen I <=> Coproporphyrinogen I. Uroporphyrinogen I <=> Coproporphyrinogen I + 4 CO2 (R04972, EC 4.1.1.37). Catalysed by uroporphyrinogen decarboxylase: Urod.
* Heme <=> Cytochrome c. Cytochrome c <=> Apocytochrome c + Heme (R02480, EC 4.4.1.17). Catalysed by cytochrome c heme-lyase: Cchl (129217667).
* Heme <=> Heme O. Heme + H2O + trans,trans-Farnesyl diphosphate <=> Heme O + Diphosphate (R07411, EC 2.5.1.141). Catalysed by heme o synthase: Cox10 (129225849).
* Heme O <=> Heme A. Heme O + H2O + 2 Acceptor <=> Heme A + 2 Reduced acceptor (R07412, EC 1.17.99.9). Catalysed by heme a synthase: 129230266.
* L-Proline <=> Hydroxyproline. L-Proline + 2-Oxoglutarate + Oxygen <=> Hydroxyproline + Succinate + CO2 (R01252, EC 1.14.11.2). Catalysed by prolyl 4-hydroxylase: 129220783, 129222048, 129229370.
* Hydroxyproline <=> L-1-Pyrroline-3-hydroxy-5-carboxylate. Hydroxyproline + NAD+ <=> L-1-Pyrroline-3-hydroxy-5-carboxylate + NADH + H+ (R03291, EC 1.5.1.2). Catalysed by pyrroline-5-carboxylate reductase: 129216891.
* Hydroxyproline <=> L-1-Pyrroline-3-hydroxy-5-carboxylate. Hydroxyproline + NADP+ <=> L-1-Pyrroline-3-hydroxy-5-carboxylate + NADPH + H+ (R03293, EC 1.5.1.2). Catalysed by pyrroline-5-carboxylate reductase: 129216891.
* Hydroxyproline <=> L-1-Pyrroline-3-hydroxy-5-carboxylate. Hydroxyproline + Quinone <=> L-1-Pyrroline-3-hydroxy-5-carboxylate + Hydroquinone (R03295, EC 1.5.5.3). Catalysed by hydroxyproline dehydrogenase: 129227683.
* alpha-D-Ribose 1-phosphate <=> D-Ribose 5-phosphate (R01057, EC 5.4.2.2, 5.4.2.7). Catalysed by phosphoglucomutase: Pgm1; phosphoglucomutase / phosphopentomutase: 129221952, 129231873.
* UMP <=> UTP. UTP + H2O <=> UMP + Diphosphate (R00662, EC 3.6.1.9). Catalysed by ectonucleotide pyrophosphatase/phosphodiesterase family member 1/3: 129219694, 129226341.
* UMP <=> Uridine. UMP + H2O <=> Uridine + Orthophosphate (R00963, EC 3.1.3.5). Catalysed by 5'-nucleotidase: 129220362, 129231601, 129231604, 129232524; 5'-nucleotidase: 129228681, 129228682.
* UMP <=> Uridine. UTP + Uridine <=> UDP + UMP (R00967). Catalysed by uridine kinase: l(2)k01209, 129222000, 129229509.
* UMP <=> Uridine. GTP + Uridine <=> GDP + UMP (R00968, EC 2.7.1.48). Catalysed by uridine kinase: l(2)k01209, 129222000, 129229509.
* UMP <=> Uridine. ITP + Uridine <=> IDP + UMP (R00970). Catalysed by uridine kinase: l(2)k01209, 129222000, 129229509.
* UMP <=> Uridine. dGTP + Uridine <=> dGDP + UMP (R01880). Catalysed by uridine kinase: l(2)k01209, 129222000, 129229509.
* UMP <=> Uridine. dTTP + Uridine <=> dTDP + UMP (R02097). Catalysed by uridine kinase: l(2)k01209, 129222000, 129229509.
* UMP <=> Uridine. dCTP + Uridine <=> dCDP + UMP (R02327). Catalysed by uridine kinase: l(2)k01209, 129222000, 129229509.
* UMP <=> Uridine. dUTP + Uridine <=> dUDP + UMP (R02332). Catalysed by uridine kinase: l(2)k01209, 129222000, 129229509.
* Riboflavin <=> FMN. FMN + H2O <=> Riboflavin + Orthophosphate (R00548, EC 3.1.3.2). Catalysed by tartrate-resistant acid phosphatase type 5: 129217567; low molecular weight phosphotyrosine protein phosphatase: 129225570, 129225970; lysosomal acid phosphatase: 129222191, 129222644, 129222687, 129223283, 129232592, 129232599, 129232603, 129233244.
* FAD <=> FMN. FAD + H2O <=> AMP + FMN (R00160, EC 3.6.1.9). Catalysed by ectonucleotide pyrophosphatase/phosphodiesterase family member 1/3: 129219694, 129226341.
* Thiamin diphosphate <=> Thiamin triphosphate. Thiamin diphosphate + ADP <=> Thiamin triphosphate + AMP (R11319, EC 2.7.4.3). Catalysed by adenylate kinase: Ak2, Ak1.
* 1-Phosphatidyl-D-myo-inositol <=> Inositol 1-phosphate. 1-Phosphatidyl-D-myo-inositol + H2O <=> Inositol 1-phosphate + 1,2-Diacyl-sn-glycerol (R03332, EC 3.1.4.11). Catalysed by phosphatidylinositol phospholipase C, gamma-1: 129230395, sl; phosphatidylinositol phospholipase C, delta: 129224755; phosphatidylinositol phospholipase C, beta: 129223171, 129223172, 129228133, Plc21C; phosphatidylinositol phospholipase C, epsilon: 129219127.
* Inositol 1-phosphate <=> myo-Inositol. Inositol 1-phosphate + H2O <=> myo-Inositol + Orthophosphate (R01185, EC 3.1.3.25). Catalysed by myo-inositol-1(or 4)-monophosphatase: 129233356.
* myo-Inositol + CDP-diacylglycerol <=> 1-Phosphatidyl-D-myo-inositol. CDP-diacylglycerol + myo-Inositol <=> CMP + 1-Phosphatidyl-D-myo-inositol (R01802, EC 2.7.8.11). Catalysed by CDP-diacylglycerol--inositol 3-phosphatidyltransferase: Pis (129221585).
* 1-Phosphatidyl-D-myo-inositol <=> 1-Phosphatidyl-1D-myo-inositol 3-phosphate. ATP + 1-Phosphatidyl-D-myo-inositol <=> ADP + 1-Phosphatidyl-1D-myo-inositol 3-phosphate (R03362, EC 2.7.1.137, 2.7.1.154). Catalysed by phosphatidylinositol 3-kinase: Pi3K59F (129223770); phosphatidylinositol-4-phosphate 3-kinase: Pi3K68D (129224285).
* 1-Phosphatidyl-D-myo-inositol <=> 1-Phosphatidyl-1D-myo-inositol 3-phosphate. 1-Phosphatidyl-1D-myo-inositol 3-phosphate + H2O <=> 1-Phosphatidyl-D-myo-inositol + Orthophosphate (R03363, EC 3.1.3.67). Catalysed by phosphatidylinositol-3,4,5-trisphosphate 3-phosphatase and dual-specificity protein phosphatase PTEN: 129221940.
* 1-Phosphatidyl-D-myo-inositol <=> 1-Phosphatidyl-1D-myo-inositol 4-phosphate. 1-Phosphatidyl-1D-myo-inositol 4-phosphate + H2O <=> 1-Phosphatidyl-D-myo-inositol + Orthophosphate (R11680, EC 3.1.3.-). Catalysed by phosphatidylinositol 4-phosphatase: Sac1 (129225565); phosphatidylinositol 4-phosphatase: sp3 (129227707).
